NP_bin_60_pep (JianfengLiu1/Biohydrogen_GEMs_iMeta): Aromatic Compound degradation
Organism: an organism or community that the file does not name
7 reactions.
The model file names no subsystems; reactions are grouped by the subsystem or pathway that their identifiers have in BiGG, VMH, KEGG or MetaCyc, so a group may be only a fragment of its pathway.

- ATP + Benzoate + CoA + 4 H+ -> AMP + Benzoyl-CoA + Diphosphate in the cytosol. Benzoate CoA ligase (EC 6.2.1.25), no gene assigned.
- CoA + 4 H+ + O-Succinylbenzoyl-CoA <-> Benzoyl-CoA + Succinyl-CoA in the cytosol. Benzoylsuccinyl-CoA thiolase, no gene assigned.
- Benzylsuccinate + Succinyl-CoA <-> Benzylsuccinyl-CoA + Succinate in the cytosol. Benzylsuccinate CoA-transferase (EC 2.8.3.15), no gene assigned.
- Benzylsuccinyl-CoA + FAD <-> FADH2 + E-Phenylitaconyl-CoA in the cytosol. Benzylsuccinyl-CoA dehydrogenase, no gene assigned.
- H2O + E-Phenylitaconyl-CoA <-> (Hydroxymethylphenyl)succinyl-CoA in the cytosol. Phenylitaconyl-CoA hydratase (EC 4.2.1.-), no gene assigned.
- (Hydroxymethylphenyl)succinyl-CoA + NAD+ <-> H+ + NADH + O-Succinylbenzoyl-CoA in the cytosol. 2-[hydroxy(phenyl)methyl]-succinyl-CoA dehydrogenase, no gene assigned.
- Fumarate + Toluene <-> Benzylsuccinate in the cytosol. Benzylsuccinate synthase (EC 4.1.99.11), no gene assigned.